EMBL GEMs Bacteroides plebeius DSM 17135: Purine and Pyrimidine Biosynthesis
Organism: Bacteroides plebeius DSM 17135
23 reactions and 25 genes.
The model file names no subsystems; reactions are grouped by the subsystem or pathway that their identifiers have in BiGG, VMH, KEGG or MetaCyc, so a group may be only a fragment of its pathway.

reaction | equation | compartment | EC | gene rule | PMID
Adenylosuccinate synthase | L-Aspartate + GTP + IMP -> N6-(1,2-Dicarboxyethyl)-AMP + GDP + 2 H+ + Phosphate | cytosol | 6.3.4.4 | BACPLE_RS11280 [WP_007561984_1] | -
Adenylsuccinate lyase | N6-(1,2-Dicarboxyethyl)-AMP <-> AMP + Fumarate | cytosol | 4.3.2.2 | purB [WP_040313432_1] | -
Adenylosuccinate lyase | (S)-2-[5-Amino-1-(5-phospho-D-ribosyl)imidazole-4-carboxamido]succinate <-> 5-Amino-1-(5-Phospho-D-ribosyl)imidazole-4-carboxamide + Fumarate | cytosol | 4.3.2.2 | purB [WP_040313432_1] | -
Phosphoribosylaminoimidazolecarboxamide formyltransferase | 10-Formyltetrahydrofolate + 5-Amino-1-(5-Phospho-D-ribosyl)imidazole-4-carboxamide <-> 5-Formamido-1-(5-phospho-D-ribosyl)imidazole-4-carboxamide + 5,6,7,8-Tetrahydrofolate | cytosol | 2.1.2.3 | BACPLE_RS11570 [WP_007562101_1] or WP_007562109.1 | -
IMP cyclohydrolase | H2O + IMP <-> 5-Formamido-1-(5-phospho-D-ribosyl)imidazole-4-carboxamide | cytosol | 3.5.4.10 | BACPLE_RS11570 [WP_007562101_1] or WP_007562109.1 | -
Phosphoribosylglycinamide formyltransferase | 10-Formyltetrahydrofolate + N1-(5-Phospho-D-ribosyl)glycinamide <-> N2-Formyl-N1-(5-phospho-D-ribosyl)glycinamide + H+ + 5,6,7,8-Tetrahydrofolate | cytosol | 2.1.2.2 | WP_007562753.1 | -
Phosphoribosylformylglycinamidine synthase | ATP + N2-Formyl-N1-(5-phospho-D-ribosyl)glycinamide + L-Glutamine + H2O -> ADP + 2-(Formamido)-N1-(5-phospho-D-ribosyl)acetamidine + L-Glutamate + H+ + Phosphate | cytosol | 6.3.5.3 | purL [WP_007563492_1] | -
Phosphoribosylaminoimidazole synthase | ATP + 2-(Formamido)-N1-(5-phospho-D-ribosyl)acetamidine -> ADP + 5-amino-1-(5-phospho-D-ribosyl)imidazole + 2 H+ + Phosphate | cytosol | 6.3.3.1 | BACPLE_RS14510 [WP_040313253_1] | -
Aspartate carbamoyltransferase | L-Aspartate + Carbamoyl phosphate -> N-Carbamoyl-L-aspartate + H+ + Phosphate | cytosol | 2.1.3.2 | pyrB [WP_007560519_1] or carB [WP_007563805_1] or (pyrI [WP_007560517_1] and pyrB [WP_007560519_1]) | -
Dihydroorotase | (S)-Dihydroorotate + H2O <-> N-Carbamoyl-L-aspartate + H+ | cytosol | 3.5.2.3 | BACPLE_RS09580 [WP_007561285_1] or carB [WP_007563805_1] | -
CTP synthase (glutamine) | ATP + L-Glutamine + H2O + UTP -> ADP + CTP + L-Glutamate + 2 H+ + Phosphate | cytosol | 6.3.4.2 | BACPLE_RS07645 [WP_007560500_1] | -
Dihydoorotic acid dehydrogenase (quinone8) | (S)-Dihydroorotate + Ubiquinone-8 -> Orotate + Ubiquinol-8 | cytosol | - | WP_007560449.1 | -
Orotate phosphoribosyltransferase | Orotidine 5'-phosphate + Diphosphate <-> Orotate + 5-Phospho-alpha-D-ribose 1-diphosphate | cytosol | 2.4.2.10 | pyrE [WP_007559320_1] | -
Glutamine phosphoribosyldiphosphate amidotransferase | L-Glutamine + H2O + 5-Phospho-alpha-D-ribose 1-diphosphate -> L-Glutamate + Diphosphate + 5-Phospho-beta-D-ribosylamine | cytosol | 2.4.2.14 | BACPLE_RS10115 [WP_007561511_1] or BACPLE_RS13960 [WP_007563075_1] | -
Phosphoribosylglycinamide synthase | ATP + Glycine + 5-Phospho-beta-D-ribosylamine <-> ADP + N1-(5-Phospho-D-ribosyl)glycinamide + H+ + Phosphate | cytosol | 6.3.4.13 | purD [WP_007560159_1] | -
GAR transformylase-T | ATP + Formate + N1-(5-Phospho-D-ribosyl)glycinamide -> ADP + N2-Formyl-N1-(5-phospho-D-ribosyl)glycinamide + H+ + Phosphate | cytosol | 2.1.2.- | WP_007562753.1 | -
Dihydroorotic acid (menaquinone-8) | (S)-Dihydroorotate + Menaquinone 8 -> Menaquinol 8 + Orotate | cytosol | - | WP_007560449.1 or (BACPLE_RS01670 [WP_007558315_1] and BACPLE_RS01675 [WP_007558316_1]) | -
IMP dehydrogenase | H2O + IMP + NAD+ -> H+ + NADH + Xanthosine 5'-phosphate | cytosol | 1.1.1.205 | guaB [WP_007557884_1] or WP_032953695.1 | -
GMP synthase | ATP + Ammonium + Xanthosine 5'-phosphate -> AMP + GMP + 2 H+ + Diphosphate | cytosol | 6.3.5.2 | guaA [WP_007560363_1] | -
Guanylate kinase  GMPdATP | DATP + GMP <-> DADP + GDP | cytosol | 2.7.4.8 | gmk [WP_007564441_1] | -
GMP synthase | ATP + L-Glutamine + H2O + Xanthosine 5'-phosphate -> AMP + L-Glutamate + GMP + 2 H+ + Diphosphate | cytosol | 6.3.5.2 | guaA [WP_007560363_1] | -
Orotidine-5'-phosphate decarboxylase | H+ + Orotidine 5'-phosphate -> CO2 + UMP | cytosol | 4.1.1.23 | pyrF [WP_007563298_1] | -
Phosphoribosylaminoimidazolesuccinocarboxamide synthase | 5-amino-1-(5-phospho-D-ribosyl)imidazole-4-carboxylate + L-Aspartate + ATP -> (S)-2-[5-Amino-1-(5-phospho-D-ribosyl)imidazole-4-carboxamido]succinate + ADP + H+ + Phosphate | cytosol | 6.3.2.6 | BACPLE_RS12300 [WP_007562397_1] | -

Genes: purB, BACPLE_RS11280, BACPLE_RS11570, WP_007562109.1, pyrB, carB, pyrI, BACPLE_RS07645, WP_007560449.1, BACPLE_RS01670, BACPLE_RS01675, BACPLE_RS09580, WP_007562753.1, gmk, BACPLE_RS10115, BACPLE_RS13960, guaA, guaB, WP_032953695.1, pyrF, pyrE, purD, BACPLE_RS14510, BACPLE_RS12300, purL